Terpenoid backbone biosynthesis in Blautia nov ERR2221260
Subsystem of AGORA2 Blautia nov ERR2221260, a genome-scale metabolic model of Blautia nov ERR2221260, version 2.01. It holds 14 reactions and 13 genes.

1. 1-deoxy-D-xylulose 5-phosphate synthase, EC 4.1.3.37
   Glyceraldehyde 3-phosphate + H+ + Pyruvate => CO2 + 1-deoxy-D-xylulose 5-phosphate  (cytosol)
   Genes: ERR2221260.contigs.RAST.CDS.109 or ERR2221260.contigs.RAST.CDS.1622

2. 1-deoxy-D-xylulose reductoisomerase, reversible, EC 1.1.1.267
   1-deoxy-D-xylulose 5-phosphate + H+ + NADPH <=> 2-C-methyl-D-erythritol 4-phosphate + NADP+  (cytosol)
   Genes: ERR2221260.contigs.RAST.CDS.2451

3. 2-C-methyl-D-erythritol 4-phosphate cytidylyltransferase, EC 2.7.7.60
   2-C-methyl-D-erythritol 4-phosphate + CTP + H+ => 4-(cytidine 5-diphospho)-2-C-methyl-D-erythritol + Diphosphate  (cytosol)
   Genes: ERR2221260.contigs.RAST.CDS.478 or ERR2221260.contigs.RAST.CDS.2479 or ERR2221260.contigs.RAST.CDS.284

4. 4-(cytidine 5-diphospho)-2-C-methyl-D-erythritol kinase, EC 2.7.1.148
   4-(cytidine 5-diphospho)-2-C-methyl-D-erythritol + ATP => 2-phospho-4-(cytidine 5-diphospho)-2-C-methyl-D-erythritol + ADP + H+  (cytosol)
   Genes: ERR2221260.contigs.RAST.CDS.981

5. 2-C-methyl-D-erythritol 2,4-cyclodiphosphate synthase, EC 4.6.1.12
   2-phospho-4-(cytidine 5-diphospho)-2-C-methyl-D-erythritol => 2-C-methyl-D-erythritol 2,4-cyclodiphosphate + CMP  (cytosol)
   Genes: ERR2221260.contigs.RAST.CDS.1284

6. 2C-methyl-D-erythritol 2,4 cyclodiphosphate dehydratase, EC 1.17.7.1
   2-C-methyl-D-erythritol 2,4-cyclodiphosphate + NADH => 1-hydroxy-2-methyl-2-(E)-butenyl 4-diphosphate + H2O + NAD+  (cytosol)
   Genes: ERR2221260.contigs.RAST.CDS.2720

7. 1-hydroxy-2-methyl-2-(E)-butenyl 4-diphosphate reductase (dmpp), EC 1.17.1.2
   1-hydroxy-2-methyl-2-(E)-butenyl 4-diphosphate + H+ + NADH => Dimethylallyl diphosphate + H2O + NAD+  (cytosol)
   Genes: ERR2221260.contigs.RAST.CDS.3235 or ERR2221260.contigs.RAST.CDS.3234

8. 4-hydroxy-3-methylbut-2-enyl diphosphate reductase (NADP), reversible, EC 1.17.1.2
   1-hydroxy-2-methyl-2-(E)-butenyl 4-diphosphate + H+ + NADPH <=> Dimethylallyl diphosphate + H2O + NADP+  (cytosol)
   Genes: ERR2221260.contigs.RAST.CDS.3235 or ERR2221260.contigs.RAST.CDS.3234

9. 1-hydroxy-2-methyl-2-(E)-butenyl 4-diphosphate reductase (ipdp), EC 1.17.1.2
   1-hydroxy-2-methyl-2-(E)-butenyl 4-diphosphate + H+ + NADH => H2O + Isopentenyl diphosphate + NAD+  (cytosol)
   Genes: ERR2221260.contigs.RAST.CDS.3235 or ERR2221260.contigs.RAST.CDS.3234

10. geranylgeranyltranstransferase, EC 2.5.1.81
   2-trans,6-trans,10-trans-geranylgeranyl diphosphate(3-) + Isopentenyl diphosphate => all-trans-Pentaprenyl diphosphate + Diphosphate  (cytosol)
   Genes: ERR2221260.contigs.RAST.CDS.1623 or ERR2221260.contigs.RAST.CDS.1915

11. trans-pentaprenyltranstransferase, EC 2.5.1.90
   Isopentenyl diphosphate + all-trans-Pentaprenyl diphosphate => all-trans-Hexaprenyl diphosphate + Diphosphate  (cytosol)
   Genes: ERR2221260.contigs.RAST.CDS.1623 or ERR2221260.contigs.RAST.CDS.1915

12. trans-hexaprenyltranstransferase, EC 2.5.1.30
   all-trans-Hexaprenyl diphosphate + Isopentenyl diphosphate => all-trans-Heptaprenyl diphosphate + Diphosphate  (cytosol)
   Genes: ERR2221260.contigs.RAST.CDS.1623 or (ERR2221260.contigs.RAST.CDS.1915 and unknown gene)

13. all-trans-Heptaprenyltransferase, EC 2.5.1.90
   all-trans-Heptaprenyl diphosphate + Isopentenyl diphosphate => all-trans-Octaprenyl diphosphate + Diphosphate  (cytosol)
   Genes: ERR2221260.contigs.RAST.CDS.1623

14. isopentenyl-diphosphateNAD(P)+ oxidoreductase, EC 1.17.1.2
   1-hydroxy-2-methyl-2-(E)-butenyl 4-diphosphate + H+ + NADPH => H2O + Isopentenyl diphosphate + NADP+  (cytosol)
   Genes: ERR2221260.contigs.RAST.CDS.3235 or ERR2221260.contigs.RAST.CDS.3234

Genes: ERR2221260.contigs.RAST.CDS.981, ERR2221260.contigs.RAST.CDS.3235, ERR2221260.contigs.RAST.CDS.3234, ERR2221260.contigs.RAST.CDS.2451, ERR2221260.contigs.RAST.CDS.109, ERR2221260.contigs.RAST.CDS.1622, ERR2221260.contigs.RAST.CDS.1623, ERR2221260.contigs.RAST.CDS.1915, ERR2221260.contigs.RAST.CDS.2720, ERR2221260.contigs.RAST.CDS.1284, ERR2221260.contigs.RAST.CDS.478, ERR2221260.contigs.RAST.CDS.2479, ERR2221260.contigs.RAST.CDS.284